Phenylpropanoid biosynthesis in Vibrio ezurae
Subsystem of 252583.6 (emmamglass/ProbioticsAndWomensHealth), a genome-scale metabolic model of Vibrio ezurae. It holds 3 reactions and 3 genes.
The model file names no subsystems; reactions are grouped by the subsystem or pathway that their identifiers have in BiGG, VMH, KEGG or MetaCyc, so a group may be only a fragment of its pathway.
Gene identifiers with a prefix, such as vbr:A6E01_01485, appear to be sequence matches in KEGG and can belong to other species.

1. phenylacrylic acid decarboxylase, EC 4.1.1.-
   4-Coumarate + H+ => 4-Vinylphenol + CO2  (cytosol)
   Genes: vbr:A6E01_01485

2. rxn02415, EC 4.1.1.-
   Caffeate + H+ => 3,4-Dihydroxystyrene + CO2  (cytosol)
   Genes: vbr:A6E01_01485

3. Beta-D-Glucosyl-2-Coumarinate Glucohydrolase, EC 3.2.1.21
   beta-D-Glucosyl-2-coumarinate + H2O <=> 2-Coumarinate + beta-D-Glucose  (cytosol)
   Genes: lxy:O159_27230 or noa:BKM31_32915

Genes: vbr:A6E01_01485, lxy:O159_27230, noa:BKM31_32915